One subsystem of KBase model GCF_000157895.3, a genome-scale metabolic model of Mycobacterium kansasii ATCC 12478: 3 reactions and 3 genes.
The model file names no subsystems; reactions are grouped by the subsystem or pathway that their identifiers have in BiGG, VMH, KEGG or MetaCyc, so a group may be only a fragment of its pathway.

reaction | equation | compartment | EC | gene rule | PMID
Sedoheptulose 1,7-bisphosphate D-glyceraldehyde-3-phosphate-lyase | Sedoheptulose 1,7-bisphosphate <-> Glycerone-phosphate + D-Erythrose4-phosphate | cytosol | 4.1.2.-, 4.1.2.13 | fbaA [MKAN_RS16805] | -
D-Fructose 6-phosphate:D-glyceraldehyde-3-phosphate glycolaldehyde transferase | D-fructose-6-phosphate + Glyceraldehyde3-phosphate <-> D-Xylulose5-phosphate + D-Erythrose4-phosphate | cytosol | 2.2.1.1 | tkt [MKAN_RS25785] | -
D-fructose-6-phosphate D-erythrose-4-phosphate-lyase (adding phosphate; acetyl-phosphate-forming) | Phosphate + D-fructose-6-phosphate -> H2O + Acetylphosphate + D-Erythrose4-phosphate | cytosol | 4.1.2.22 | MKAN_RS00575 | -

Genes: fbaA, MKAN_RS00575, tkt

Subsystem: Carbon fixation in photosynthetic organisms